Lipids in Anaerococcus tetradius ATCC 35098
Subsystem of EMBL GEMs Anaerococcus tetradius ATCC 35098, a genome-scale metabolic model of Anaerococcus tetradius ATCC 35098. It holds 6 reactions and 2 genes.
The model file names no subsystems; reactions are grouped by the subsystem or pathway that their identifiers have in BiGG, VMH, KEGG or MetaCyc, so a group may be only a fragment of its pathway.

1. Acetyl CoA C acyltransferase  decanoyl CoA, EC 2.3.1.16
   Acetyl-CoA + Decanoyl CoA <-> 3-Oxododecanoyl-CoA + CoA  (cytosol)

2. Acetyl CoA C acyltransferase  dodecanoyl CoA
   Acetyl-CoA + Dodecanoyl CoA n C120CoA <-> 3-Oxotetradecanoyl-CoA + CoA  (cytosol)

3. Acyl CoA dehydrogenase  2 methylbutnoyl CoA, EC 1.3.99.2
   O2 + 2 2-Methylbutanoyl-CoA -> 2 H2O + 2 Trans-2-Methylbut-2-enoyl-CoA  (cytosol)
   Genes: WP_004836922.1

4. Acyl CoA dehydrogenase  decanoyl CoA, EC 1.1.1, 1.3.99.3
   NAD+ + Decanoyl CoA <-> Trans-Dec-2-enoyl-CoA + H+ + NADH  (cytosol)
   Genes: WP_004836922.1 or WP_004837555.1

5. Acyl CoA dehydrogenase  dodecanoyl CoA
   NAD+ + Dodecanoyl CoA n C120CoA <-> H+ + NADH + Trans Dodec 2 enoyl CoA  (cytosol)
   Genes: WP_004836922.1 or WP_004837555.1

6. 3 hydroxyacyl CoA dehydrogenase
   NAD+ + 3-Hydroxy-2-methylpropanoate -> H+ + NADH + S Methylmalonate semialdehyde  (cytosol)

Genes: WP_004836922.1, WP_004837555.1